Pentose phosphate pathway in Corynebacterium glutamicum ATCC 13032
Subsystem of iCW773_Jens_psilocybin (27410/group-assignment-2021-Group-13-Psilocybin-production-in-Corynebacterium-glutamicum), a genome-scale metabolic model of Corynebacterium glutamicum ATCC 13032. It holds 8 reactions and 7 genes.
The model file names no subsystems; reactions are grouped by the subsystem or pathway that their identifiers have in BiGG, VMH, KEGG or MetaCyc, so a group may be only a fragment of its pathway.

reaction | equation | compartment | EC | gene rule | PMID
glucose 6-phosphate dehydrogenase | D_Glucose 6-phosphate + NADP+ → 6-phospho D glucono-1,5 Lactone + H+ + NADPH | cytosol | 1.1.1.363, 1.1.1.49 | cg1778 | -
6-phosphogluconolactonase | 6-phospho D glucono-1,5 Lactone + H2O → 6-Phospho D gluconate + H+ | cytosol | 3.1.1.31 | cg1780 | -
phosphogluconate dehydrogenase | 6-Phospho D gluconate + NADP+ → CO2 + NADPH + D_Ribulose 5-phosphate | cytosol | 1.1.1.351, 1.1.1.44 | cg1643 | -
ribulose 5-phosphate 3-epimerase | D_Ribulose 5-phosphate → D_Xylulose 5-phosphate | cytosol | 5.1.3.1 | cg1801 | -
transketolase | alpha_D_Ribose 5-phosphate + D_Xylulose 5-phosphate → Glyceraldehyde 3-phosphate + Sedoheptulose 7-phosphate | cytosol | 2.2.1.1 | cg1774 | -
transaldolase | Glyceraldehyde 3-phosphate + Sedoheptulose 7-phosphate → D_Erythrose 4-phosphate + D_Fructose 6-phosphate | cytosol | 2.2.1.2 | cg1776 | -
transketolase | D_Erythrose 4-phosphate + D_Xylulose 5-phosphate → D_Fructose 6-phosphate + Glyceraldehyde 3-phosphate | cytosol | 2.2.1.1 | cg1776 | -
ribose-5-phosphate isomerase | D_Ribulose 5-phosphate → alpha_D_Ribose 5-phosphate | cytosol | 5.3.1.6 | cg2658 | -